Gut microbiome atlas model msp_1415: Arginine and proline metabolism
Organism: Firmicutes bacterium UBA1702 (metagenomic species pangenome msp_1415)
20 reactions.
The model file names no subsystems; reactions are grouped by the subsystem or pathway that their identifiers have in BiGG, VMH, KEGG or MetaCyc, so a group may be only a fragment of its pathway.

- H2O + L-Arginine -> Ornithine + Urea in the cytosol. L-Arginine amidinohydrolase (EC 3.5.3.1), no gene assigned.
- Ornithine + H+ -> CO2 + Putrescine in the cytosol. L-Ornithine carboxy-lyase (EC 4.1.1.17), no gene assigned.
- Acetyl-CoA + Putrescine -> CoA + H+ + N-Acetylputrescine in the cytosol. Acetyl-CoA:alkane-alpha,omega-diamine N-acetyltransferase (EC 2.3.1.57), no gene assigned.
- 2-Oxoglutarate + Putrescine <-> L-Glutamate + 4-Aminobutanal in the cytosol. putrescine:2-oxoglutarate aminotransferase (EC 2.6.1.29, 2.6.1.82), no gene assigned.
- Acetyl-CoA + L-Glutamate -> CoA + H+ + N-Acetyl-L-glutamate in the cytosol. Acetyl-CoA:L-glutamate N-acetyltransferase (EC 2.3.1.1), no gene assigned.
- ATP + H+ + N-Acetyl-L-glutamate <-> ADP + n-acetylglutamyl-phosphate in the cytosol. ATP:N-acetyl-L-glutamate 5-phosphotransferase (EC 2.7.2.8), no gene assigned.
- NADP + Phosphate + 2-Acetamido-5-oxopentanoate <-> NADPH + n-acetylglutamyl-phosphate in the cytosol. N-Acetyl-L-glutamate-5-semialdehyde:NADP+ 5-oxidoreductase (EC 1.2.1.38), no gene assigned.
- 2-Oxoglutarate + N-Acetylornithine <-> L-Glutamate + 2-Acetamido-5-oxopentanoate in the cytosol. N2-Acetyl-L-ornithine:2-oxoglutarate aminotransferase (EC 2.6.1.11), no gene assigned.
- H2O + NADP + 4-Aminobutanal -> NADPH + 2 H+ + GABA in the cytosol. 4-Aminobutyraldehyde:NAD+ oxidoreductase (EC 1.2.1.3), no gene assigned.
- H2O + NAD + 4-Aminobutanal -> NADH + 2 H+ + GABA in the cytosol. 4-aminobutanal:NAD+ 1-oxidoreductase (EC 1.2.1.19, 1.2.1.3), no gene assigned.
- Ornithine -> NH3 + H+ + L-Proline in the cytosol. L-Ornithine ammonia-lyase(cyclizing) (EC 4.3.1.12), no gene assigned.
- NAD + L-Proline <-> NADH + H+ + 1-Pyrroline-5-carboxylate in the cytosol. L-Proline:NAD+ 5-oxidoreductase (EC 1.5.1.2), no gene assigned.
- NADP + L-Proline <-> NADPH + H+ + 1-Pyrroline-5-carboxylate in the cytosol. L-Proline:NADP+ 5-oxidoreductase (EC 1.5.1.2), no gene assigned.
- H2O + L-Arginine -> NH3 + Citrulline in the cytosol. L-Arginine iminohydrolase (EC 3.5.3.6), no gene assigned.
- L-Arginine + H+ -> CO2 + Agmatine in the cytosol. L-Arginine carboxy-lyase (EC 4.1.1.19), no gene assigned.
- H2O + N-Acetylornithine -> Acetate + Ornithine in the cytosol. N2-Acetyl-L-ornithine amidohydrolase (EC 3.5.1.14, 3.5.1.16), no gene assigned.
- NAD + trans-4-Hydroxy-L-proline <-> NADH + H+ + 3-Hydroxy-L-1-pyrroline-5-carboxylate in the cytosol. trans-4-Hydroxy-L-proline:NAD+ 5-oxidoreductase (EC 1.5.1.2, 1.5.1.12), no gene assigned.
- NADP + trans-4-Hydroxy-L-proline <-> NADPH + H+ + 3-Hydroxy-L-1-pyrroline-5-carboxylate in the cytosol. trans-4-Hydroxy-L-proline:NADP+ 5-oxidoreductase (EC 1.5.1.2, 1.5.1.12), no gene assigned.
- H2O + NAD + N4-Acetylaminobutanal -> NADH + 2 H+ + 4-Acetamidobutanoate in the cytosol. N4-Acetylaminobutanal:NAD+ oxidoreductase (EC 1.2.1.3), no gene assigned.
- Pyruvate + L-Arginine <-> L-Alanine + 2-Oxo-5-guanidinopentanoate in the cytosol. L-arginine:pyruvate aminotransferase (EC 2.6.1.84), no gene assigned.